Fructose and mannose metabolism - Borrelia miyamotoi LB-2001
KEGG pathway bmo00051
Organism: Borrelia miyamotoi LB-2001 (Prokaryotes > Bacteria > Spirochaetota > Borrelia)
Genes are placed on KEGG's reference pathway by orthology. The organism may not use every step.
Only part of this genome's gene assignments is listed here.
Class: Metabolism > Carbohydrate metabolism

Reactions:
* D-Fructose 1,6-bisphosphate <=> D-Glyceraldehyde 3-phosphate. D-Fructose 1,6-bisphosphate <=> Glycerone phosphate + D-Glyceraldehyde 3-phosphate (R01068, EC 4.1.2.13). Catalysed by fructose-bisphosphate aldolase, class II: I871_02345.
* D-Glyceraldehyde 3-phosphate <=> Glycerone phosphate (R01015, EC 5.3.1.1). Catalysed by triosephosphate isomerase (TIM): tpiA (I871_00280).
* D-Fructose 1-phosphate <=> Glycerone phosphate + D-Glyceraldehyde (R02568, EC 4.1.2.13). Catalysed by fructose-bisphosphate aldolase, class II: I871_02345.
* D-Fructose 1-phosphate => D-Fructose 1,6-bisphosphate. ATP + D-Fructose 1-phosphate <=> ADP + D-Fructose 1,6-bisphosphate (R13203, EC 2.7.1.56). Catalysed by 1-phosphofructokinase: I871_03280.
